One subsystem of Path2Models BMID000000142320, a genome-scale metabolic model of Bdellovibrio bacteriovorus str. Tiberius: 14 reactions and 13 genes.
The model assigns no subsystems; reactions are grouped by the KEGG pathway of their KEGG reaction, so a group may be only a fragment of its pathway. Arrows are two-way because the pipeline did not curate directions.

1. R05146, EC 2.3.1.-
   (KDO)2-(lauroyl)-lipid IVA + holo-[acyl-carrier protein] ⇌ a dodecanoyl-[acp] + (KDO)2-lipid IVA  (intracellular)
   Genes: Bdt_1488
   KEGG R05146

2. CMP-3-deoxy-D-manno-oct-2-ulosonate:(KDO)-lipid IVA 3-deoxy-D-manno-oct-2-ulosonate transferase, EC 2.4.99.13
   H(+) + CMP + (KDO)2-lipid IVA ⇌ (KDO)-lipid IVA + CMP-3-deoxy-D-manno-octulosonate  (intracellular)
   Genes: Bdt_2322
   KEGG R05074, R06285

3. CTP:3-deoxy-D-manno-octulosonate cytidylyltransferase, EC 2.7.7.38
   H(+) + diphosphate(3-) + CMP-3-deoxy-D-manno-octulosonate ⇌ CTP(3-) + 3-deoxy-D-manno-octulosonate  (intracellular)
   Genes: Bdt_0765
   KEGG R03351

4. 3-Deoxy-D-manno-octulosonate-8-phosphate 8-phosphohydrolase, EC 3.1.3.45
   phosphate + 3-deoxy-D-manno-octulosonate ⇌ 8-phosphonato-3-deoxy-D-manno-oct-2-ulosonate(3-) + H2O  (intracellular)
   Genes: Bdt_0788
   KEGG R03350

5. phosphoenolpyruvate:D-arabinose-5-phosphate C-(1-carboxyvinyl)transferase (phosphate-hydrolysing, 2-carboxy-2-oxoethyl-forming), EC 2.5.1.55, 4.1.2.16
   D-arabinose 5-phosphate + H2O + phosphoenolpyruvate ⇌ 8-phosphonato-3-deoxy-D-manno-oct-2-ulosonate(3-) + phosphate  (intracellular)
   Genes: Bdt_2210
   KEGG R03254

6. CMP-3-deoxy-D-manno-oct-2-ulosonate:lipid IVA 3-deoxy-D-manno-oct-2-ulosonate transferase, EC 2.4.99.12
   H(+) + (KDO)-lipid IVA + CMP ⇌ lipid IVA(4-) + CMP-3-deoxy-D-manno-octulosonate  (intracellular)
   Genes: Bdt_2322
   KEGG R04658

7. ATP:2,3,2',3'-tetrakis(3-hydroxytetradecanoyl)-D-glucosaminyl-beta-D-1,6-glucosaminyl-alpha-phosphate 4-O'-phosphotransferase, EC 2.7.1.130
   H(+) + lipid IVA(4-) + ADP ⇌ lipid A disaccharide + ATP  (intracellular)
   Genes: Bdt_1487
   KEGG R04657

8. UDP-2,3-bis(3-hydroxytetradecanoyl)glucosamine:2,3-bis-(3-hydroxytetradecanoyl)-alpha-D-glucosaminyl-1-phosphate 2,3-bis(3-hydroxytetradecanoyl)-glucosaminyltransferase, EC 2.4.1.182
   H(+) + lipid A disaccharide + UDP ⇌ UDP-2,3-bis(3-hydroxytetradecanoyl)-D-glucosamine(2-) + lipid X(2-)  (intracellular)
   Genes: Bdt_1486
   KEGG R04606

9. UDP-2,3-bis[(3R)-3-hydroxymyristoyl]-alpha-D-glucosamine 2,3-bis[(3R)-3-hydroxymyristoyl]-beta-D-glucosaminyl 1-phosphate phosphohydrolase, EC 3.6.1.54
   2 H(+) + lipid X(2-) + UMP(2-) ⇌ UDP-2,3-bis(3-hydroxytetradecanoyl)-D-glucosamine(2-) + H2O  (intracellular)
   Genes: Bdt_3118
   KEGG R04549

10. (3R)-3-hydroxymyristoyl-[acyl-carrier protein]:UDP-3-O-[(3R)-3-hydroxymyristoyl]-alpha-D-glucosamine N-acetyltransferase, EC 2.3.1.191
   UDP-2,3-bis(3-hydroxytetradecanoyl)-D-glucosamine(2-) + holo-[acyl-carrier protein] ⇌ (3R)-3-Hydroxytetradecanoyl-[acyl-carrier protein] + UDP-3-O-[(3R)-3-hydroxytetradecanoyl]-D-glucosamine(1-)  (intracellular)
   Genes: Bdt_0899
   KEGG R04550

11. (R)-3-Hydroxytetradecanoly-[acyl-carrier-protein]:UDP-N-acetyl-glucosamine 3-O-(3-hydroxytetradecanoyl)transferase, EC 2.3.1.129
   UDP-3-O-[(3R)-3-hydroxytetradecanoyl]-N-acetyl-alpha-D-glucosamine + holo-[acyl-carrier protein] ⇌ (3R)-3-Hydroxytetradecanoyl-[acyl-carrier protein] + UDP-N-acetyl-alpha-D-glucosamine(2-)  (intracellular)
   Genes: Bdt_1484
   KEGG R04567

12. UDP-3-O-[(3R)-3-hydroxymyristoyl]-N-acetylglucosamine amidohydrolase, EC 3.5.1.108
   H2O + UDP-3-O-[(3R)-3-hydroxytetradecanoyl]-N-acetyl-alpha-D-glucosamine ⇌ UDP-3-O-[(3R)-3-hydroxytetradecanoyl]-D-glucosamine(1-) + acetate  (intracellular)
   Genes: Bdt_2425
   KEGG R04587

13. ADP-D-glycero-D-manno-heptose 6-epimerase, EC 5.1.3.20
   ADP-D-glycero-D-manno-heptose(2-) ⇌ ADP-L-glycero-beta-D-manno-heptose  (intracellular)
   Genes: Bdt_3443
   KEGG R05176

14. ATP:D-glycero-alpha-D-manno-heptose 7-phosphate 1-phosphotransferase, EC 2.7.1.168
   H(+) + D-glycero-alpha-D-manno-heptose 1,7-bisphosphate + ADP ⇌ ATP + D-glycero-alpha-D-manno-heptose 7-phosphate  (intracellular)
   Genes: Bdt_0972
   KEGG R09770

Subsystem: Lipopolysaccharide biosynthesis